8-amino-7-oxononanoate biosynthesis IV in Bifidobacterium animalis
Subsystem of YL2 (AGStecher/OMM12-Resource), a genome-scale metabolic model of Bifidobacterium animalis. It holds 19 reactions and 1 gene.

1. Butyryl-[acyl-carrier protein]:malonyl-CoA C-acyltransferase(decarboxylating, oxoacyl- and enoyl-reducing), EC 2.3.1.86
   H+ + NADH + But-2-enoyl-[acyl-carrier protein] -> NAD + Butyryl-ACP  (cytosol)
   Genes: QQQ90614_1
   KEGG R04429; MetaNetX MNXR108883

2. Dodecanoyl-[acyl-carrier protein]:malonyl-CoA C-acyltransferase(decarboxylating, oxoacyl- and enoyl-reducing), EC 2.3.1.86
   H+ + NADH + (2E)-Dodecenoyl-[acp] -> NAD + Dodecanoyl-ACP  (cytosol)
   Genes: QQQ90614_1
   KEGG R04724; MetaNetX MNXR109080

3. (3R)-3-Hydroxybutanoyl-[acyl-carrier-protein] hydro-lyase, EC 2.3.1.86
   D-3-Hydroxyhexanoyl-[acp] <-> H2O + (2E)-Hexenoyl-[acp]  (cytosol)
   Genes: QQQ90614_1
   KEGG R04954; MetaNetX MNXR94887

4. Hexanoyl-[acyl-carrier protein]:malonyl-CoA C-acyltransferase(decarboxylating, oxoacyl- and enoyl-reducing), EC 2.3.1.86
   H+ + NADH + (2E)-Hexenoyl-[acp] -> NAD + Hexanoyl-ACP  (cytosol)
   Genes: QQQ90614_1
   KEGG R04955; MetaNetX MNXR109246

5. (3R)-3-Hydroxypalmitoyl-[acyl-carrier-protein] hydro-lyase, EC 2.3.1.86
   R-3-hydroxypalmitoyl-acyl-carrierprotein- <-> H2O + (2E)-Hexadecenoyl-[acp]  (cytosol)
   Genes: QQQ90614_1
   KEGG R04544; MetaNetX MNXR94881

6. Hexadecanoyl-[acyl-carrier protein]:malonyl-CoA C-acyltransferase(decarboxylating, oxoacyl- and enoyl-reducing), EC 2.3.1.86
   H+ + NADH + (2E)-Hexadecenoyl-[acp] -> NAD + hexadecanoyl-acp  (cytosol)
   Genes: QQQ90614_1
   KEGG R04969; MetaNetX MNXR109258

7. (3R)-3-Hydroxybutanoyl-[acyl-carrier-protein] hydro-lyase, EC 2.3.1.86
   (R)-3-Hydroxyoctanoyl-[acyl-carrier protein] -> H2O + (2E)-Octenoyl-[acp]  (cytosol)
   Genes: QQQ90614_1
   KEGG R04537; MetaNetX MNXR94888

8. Octanoyl-[acyl-carrier protein]:malonyl-CoA C-acyltransferase(decarboxylating, oxoacyl- and enoyl-reducing), EC 2.3.1.86
   H+ + NADH + (2E)-Octenoyl-[acp] -> NAD + Octanoyl-ACP  (cytosol)
   Genes: QQQ90614_1
   KEGG R04958; MetaNetX MNXR109249

9. (3R)-3-Hydroxypalmitoyl-[acyl-carrier-protein] hydro-lyase, EC 2.3.1.86
   HMA <-> H2O + (2E)-Tetradecenoyl-[acp]  (cytosol)
   Genes: QQQ90614_1
   KEGG R04568; MetaNetX MNXR94879

10. Tetradecanoyl-[acyl-carrier protein]:malonyl-CoA C-acyltransferase(decarboxylating, oxoacyl- and enoyl-reducing), EC 2.3.1.86
   H+ + NADH + (2E)-Tetradecenoyl-[acp] -> NAD + Myristoyl-ACP  (cytosol)
   Genes: QQQ90614_1
   KEGG R04966; MetaNetX MNXR109255

11. (3R)-3-Hydroxypalmitoyl-[acyl-carrier-protein]:NADP+ oxidoreductase, EC 2.3.1.86
   NADP + R-3-hydroxypalmitoyl-acyl-carrierprotein- <-> H+ + NADPH + 3-oxohexadecanoyl-acp  (cytosol)
   Genes: QQQ90614_1
   KEGG R04543; MetaNetX MNXR94946

12. (3R)-3-Hydroxyhexanoyl-[acyl-carrier-protein]:NADP+ oxidoreductase, EC 2.3.1.86
   NADP + D-3-Hydroxyhexanoyl-[acp] <-> H+ + NADPH + 3-Oxohexanoyl-[acp]  (cytosol)
   Genes: QQQ90614_1
   KEGG R04953; MetaNetX MNXR94952

13. (3R)-3-Hydroxydecanoyl-[acyl-carrier-protein]:NADP+ oxidoreductase, EC 2.3.1.86
   H+ + NADPH + 3-oxodecanoyl-acp -> NADP + (R)-3-Hydroxydecanoyl-[acyl-carrier protein]  (cytosol)
   Genes: QQQ90614_1
   KEGG R04534; MetaNetX MNXR94941

14. (3R)-3-Hydroxybutanoyl-[acyl-carrier-protein] hydro-lyase, EC 2.3.1.86
   (R)-3-Hydroxydecanoyl-[acyl-carrier protein] <-> H2O + (2E)-Decenoyl-[acp]  (cytosol)
   Genes: QQQ90614_1
   KEGG R04535; MetaNetX MNXR94876

15. Decanoyl-[acyl-carrier protein]:malonyl-CoA C-acyltransferase(decarboxylating, oxoacyl- and enoyl-reducing), EC 2.3.1.86
   H+ + NADH + (2E)-Decenoyl-[acp] -> NAD + Decanoyl-ACP  (cytosol)
   Genes: QQQ90614_1
   KEGG R04961; MetaNetX MNXR109252

16. (3R)-3-Hydroxybutanoyl-[acyl-carrier protein]:NADP+ oxidoreductase, EC 2.3.1.86
   NADP + (R)-3-Hydroxybutanoyl-[acyl-carrier protein] <-> H+ + NADPH + Acetoacetyl-ACP  (cytosol)
   Genes: QQQ90614_1
   KEGG R04533; MetaNetX MNXR94951

17. (3R)-3-Hydroxydodecanoyl-[acyl-carrier-protein]:NADP+ oxidoreductase, EC 2.3.1.86
   NADP + D-3-Hydroxydodecanoyl-[acp] <-> H+ + NADPH + 3-oxododecanoyl-acp  (cytosol)
   Genes: QQQ90614_1
   KEGG R04964; MetaNetX MNXR94942

18. (3R)-3-Hydroxyoctanoyl-[acyl-carrier-protein]:NADP+ oxidoreductase, EC 2.3.1.86
   NADP + (R)-3-Hydroxyoctanoyl-[acyl-carrier protein] <-> H+ + NADPH + 3-oxooctanoyl-acp  (cytosol)
   Genes: QQQ90614_1
   KEGG R04536; MetaNetX MNXR94953

19. (3R)-3-Hydroxytetradecanoyl-[acyl-carrier-protein]:NADP+ oxidoreductase, EC 2.3.1.86
   NADP + HMA <-> H+ + NADPH + 3-oxotetradecanoyl-acp  (cytosol)
   Genes: QQQ90614_1
   KEGG R04566; MetaNetX MNXR94944